# Exopolysaccharide biosynthesis - Variovorax sp. PAMC28562
KEGG pathway vax00543
Organism: Variovorax sp. PAMC28562 (Prokaryotes > Bacteria > Betaproteobacteria > Variovorax)
Genes are placed on KEGG's reference pathway by orthology. The organism may not use every step.
Class: Metabolism > Glycan biosynthesis and metabolism

Genes
  H7F36_21925: glycosyltransferase WbuB [K03208]
  H7F36_17900: putative colanic acid biosynthesis acetyltransferase [K03818; EC 2.3.1.-]
  H7F36_10285: MBOAT family protein [K19294]
  H7F36_16335: serine acetyltransferase [K00640; EC 2.3.1.30]
  H7F36_17905: glycosyltransferase family 4 protein [K13657; EC 2.4.1.252]
  H7F36_21885: sugar transferase [K16566]
